Cell Wall/Membrane/Envelope Metabolism in an organism or community that the file does not name
Subsystem of SRR9222460.asm1 (Gibbons-Lab/2021_microbiome_course_data), a genome-scale metabolic model of an organism or community that the file does not name. It holds 3 reactions and 3 genes.
The model file names no subsystems; reactions are grouped by the subsystem or pathway that their identifiers have in BiGG, VMH, KEGG or MetaCyc, so a group may be only a fragment of its pathway.

1. UDP-N-acetylglucosamine diphosphorylase (UAGDP_1)
   N-Acetyl-D-glucosamine 1-phosphate + UTP + H+ => Diphosphate + UDP-N-acetyl-D-glucosamine  (cytosol)
   Genes: k141_109_29

2. UDP-N-acetylglucosamine 1-carboxyvinyltransferase (UAGCVT_1)
   Phosphoenolpyruvate + UDP-N-acetyl-D-glucosamine => Phosphate + UDP-N-acetyl-3-O-(1-carboxyvinyl)-D-glucosamine  (cytosol)
   Genes: k141_118_41

3. UDP-N-acetylglucosamine-N-acetylmuramyl-(pentapeptide)pyrophosphoryl-undecaprenol N-acetylglucosamine transferase (UAGPT2_1)
   Undecaprenyl-diphospho-N-acetylmuramoyl-L-alanyl-gamma-D-glutamyl-L-lysyl-D-alanyl-D-alanine + UDP-N-acetyl-D-glucosamine <=> Undecaprenyl-diphospho-N-acetylmuramoyl-(N-acetylglucosamine)-L-alanyl-gamma-D-glutamyl-L-lysyl-D-alanyl-D-alanine + UDP + H+  (cytosol)
   Genes: k141_109_54

Genes: k141_118_41, k141_109_29, k141_109_54